One subsystem of 2702.335 (emmamglass/bacterialvaginosis_interactions), a genome-scale metabolic model of Gardnerella vaginalis: 11 reactions and 12 genes.
The model file names no subsystems; reactions are grouped by the subsystem or pathway that their identifiers have in BiGG, VMH, KEGG or MetaCyc, so a group may be only a fragment of its pathway.
Gene identifiers with a prefix, such as blo:BL0493, appear to be sequence matches in KEGG and can belong to other species.

- ATP + L-Aspartate ⇌ 4-Phospho-L-aspartate + ADP in the cytosol. Aspartate Kinase (EC 2.7.2.4), encoded by blo:BL0493 or gvg:HMPREF0421_20042.
- NADPH + H+ + 4-Phospho-L-aspartate ⇌ NADP + Phosphate + L-Aspartate4-semialdehyde in the cytosol. Aspartate-Semialdehyde Dehydrogenase (EC 1.2.1.11), encoded by gva:HMPREF0424_0130 or kci:CKCE_0405.
- NAD + L-Homoserine ⇌ L-Aspartate4-semialdehyde + NADH + H+ in the cytosol. Homoserine Dehydrogenase (EC 1.1.1.3), encoded by gva:HMPREF0424_1231.
- NADP + L-Homoserine ⇌ NADPH + H+ + L-Aspartate4-semialdehyde in the cytosol. Homoserine Dehydrogenase (EC 1.1.1.3), encoded by gva:HMPREF0424_1231.
- Creatine + H2O → Urea + Sarcosine in the cytosol. Creatine amidinohydrolase (EC 3.5.3.3), encoded by bph:Bphy_6284.
- ATP + L-Homoserine → O-Phospho-L-homoserine + ADP + H+ in the cytosol. ATP:L-homoserine O-phosphotransferase (EC 2.7.1.39), encoded by gva:HMPREF0424_1230.
- H2O + O-Phospho-L-homoserine → L-Threonine + Phosphate in the cytosol. O-Phospho-L-homoserine phospho-lyase (adding water) (EC 4.2.3.1, 4.2.99.2), encoded by gva:HMPREF0424_1019.
- phosphoserine + H2O → Phosphate + L-Serine in the cytosol. L-O-Phosphoserine phosphohydrolase (EC 3.1.3.3), encoded by gva:HMPREF0424_0898.
- L-Serine + Tetrahydrofolate ⇌ 5-10-Methylenetetrahydrofolate + H2O + Glycine in the cytosol. 5,10-Methylenetetrahydrofolate:glycine hydroxymethyltransferase (EC 2.1.2.1), encoded by emt:CPZ25_004365.
- L-Serine + Indoleglycerol phosphate ⇌ H2O + L-Tryptophan + Glyceraldehyde3-phosphate in the cytosol. Tryptophan Synthase (EC 4.2.1.20), encoded by gva:HMPREF0424_1349.
- L-Serine → NH3 + Pyruvate in the cytosol. L-Serine Ammonia-Lyase (EC 4.2.1.13, 4.3.1.17, 4.3.1.19), encoded by gva:HMPREF0424_0569.

Subsystem: Glycine, serine and threonine metabolism